Cardiolipin Biosynthesis CL(a-15:0/18:2(9Z,11Z)/i-20:0/i-21:0) (SMP0702272)

Organism: Rattus norvegicus
Category: Metabolite Pathway / Metabolic
Propagated by homology from SMP0242055

Summary
Cardiolipin (CL) is an important component of the inner mitochondrial membrane where it constitutes about 20% of the total lipid composition. It is essential for the optimal function of numerous enzymes that are involved in mitochondrial energy metabolism (Wikipedia). Cardiolipin biosynthesis occurs mainly in the mitochondria, but there also exists an alternative synthesis route for CDP-diacylglycerol that takes place in the endoplasmic reticulum. This second route may supplement this pathway. All membrane-localized enzymes are coloured dark green in the image. First, dihydroxyacetone phosphate (or glycerone phosphate) from glycolysis is used by the cytosolic enzyme glycerol-3-phosphate dehydrogenase [NAD(+)] to synthesize sn-glycerol 3-phosphate. Second, the mitochondrial outer membrane enzyme glycerol-3-phosphate acyltransferase esterifies an acyl-group to the sn-1 position of sn-glycerol 3-phosphate to form 1-acyl-sn-glycerol 3-phosphate (lysophosphatidic acid or LPA). Third, the enzyme 1-acyl-sn-glycerol-3-phosphate acyltransferase converts LPA into phosphatidic acid (PA or 1,2-diacyl-sn-glycerol 3-phosphate) by esterifying an acyl-group to the sn-2 position of the glycerol backbone. PA is then transferred to the inner mitochondrial membrane to continue cardiolipin synthesis. Fourth, magnesium-dependent phosphatidate cytidylyltransferase catalyzes the conversion of PA into CDP-diacylglycerol. Fifth, CDP-diacylglycerol--glycerol-3-phosphate 3-phosphatidyltransferase synthesizes phosphatidylglycerophosphate (PGP). Sixth, phosphatidylglycerophosphatase and protein-tyrosine phosphatase dephosphorylates PGP to form phosphatidylglycerol (PG). Last, cardiolipin synthase catalyzes the synthesis of cardiolipin by transferring a phosphatidyl group from a second CDP-diacylglycerol to PG. It requires a divalent metal cation cofactor.

References
PMID 15057822, PMID 22673903, PMID 15489334, PMID 15632090